One subsystem of AGORA2 Cutibacterium acnes HL063PA1, a genome-scale metabolic model of Cutibacterium acnes HL063PA1, version 2.01: 462 reactions and 121 genes (part 3 of 3).

302. Nicotinic acid transport by proton symport reversible
   H+ [cytosol] + Nicotinate [cytosol] ⇌ H+ [extracellular space] + Nicotinate [extracellular space]

303. Sodium Proton Antiporter (H:Na Is 1:1)
   H+ [extracellular space] + Sodium [cytosol] ⇌ H+ [cytosol] + Sodium [extracellular space]
   Genes: HMPREF9611_RS07835

304. Transport of Ammonium ion, EC 3.2.1.18
   Ammonium [extracellular space] ⇌ Ammonium [cytosol]

305. nitrate transport in via nitrite antiport
   Nitrite [cytosol] + Nitrate [extracellular space] → Nitrite [extracellular space] + Nitrate [cytosol]
   Genes: 765113.3.990_9.peg

306. transport of D-Glucuronate Nisoldipine (M5) Glucuronide
   Nisoldipine (M5) Glucuronide [extracellular space] → Nisoldipine (M5) Glucuronide [cytosol]
   Genes: 765113.3.434_58.peg

307. beta-glucuronidase reaction product export Nisoldipine (M5)
   Nisoldipine (M5) [cytosol] → Nisoldipine (M5) [extracellular space]

308. transport of D-Glucuronate Norverapamil Glucuronide
   Norverapamil Glucuronide [extracellular space] → Norverapamil Glucuronide [cytosol]
   Genes: 765113.3.434_58.peg

309. beta-glucuronidase reaction product export Norverapamil
   Norverapamil [cytosol] → Norverapamil [extracellular space]

310. transport of D-Glucuronate N-Hydroxylated Phenacetin Glucuronide
   N-Hydroxylated Phenacetin Glucuronide [extracellular space] → N-Hydroxylated Phenacetin Glucuronide [cytosol]
   Genes: 765113.3.434_58.peg

311. beta-glucuronidase reaction product export N-Hydroxylated Phenacetin
   N-Hydroxylated Phenacetin [cytosol] → N-Hydroxylated Phenacetin [extracellular space]

312. O2 transport in via diffusion
   O2 [extracellular space] → O2 [cytosol]

313. transport of D-Glucuronate O-Desmethylepigalantamine Glucuronide
   O-Desmethylepigalantamine Glucuronide [extracellular space] → O-Desmethylepigalantamine Glucuronide [cytosol]
   Genes: 765113.3.434_58.peg

314. beta-glucuronidase reaction product export O-Desmethylepigalantamine
   O-Desmethylepigalantamine [cytosol] → O-Desmethylepigalantamine [extracellular space]

315. transport of D-Glucuronate O-Desmethylgalantamine Glucuronide
   O-Desmethylgalantamine Glucuronide [extracellular space] → O-Desmethylgalantamine Glucuronide [cytosol]
   Genes: 765113.3.434_58.peg

316. beta-glucuronidase reaction product export O-Desmethylgalantamine
   O-Desmethylgalantamine [cytosol] → O-Desmethylgalantamine [extracellular space]

317. transport of D-Glucuronate Etravarine Monohydroxylated Glucuronide (M7)
   Etravarine Monohydroxylated Glucuronide (M7) [extracellular space] → Etravarine Monohydroxylated Glucuronide (M7) [cytosol]
   Genes: 765113.3.434_58.peg

318. beta-glucuronidase reaction product export Etravarine Monohydroxylated (M1  M2  M3)
   Etravarine Monohydroxylated (M1, M2, M3) [cytosol] → Etravarine Monohydroxylated (M1, M2, M3) [extracellular space]

319. transport of D-Glucuronate Phenobarbital O-Glucuronide
   Phenobarbital O-Glucuronide [extracellular space] → Phenobarbital O-Glucuronide [cytosol]
   Genes: 765113.3.434_58.peg

320. beta-glucuronidase reaction product export P-Hydroxyphenobarbital
   P-Hydroxyphenobarbital [cytosol] → P-Hydroxyphenobarbital [extracellular space]

321. Oxalate secretion by diffusion
   oxalate(2-) [cytosol] → oxalate(2-) [extracellular space]

322. Lead (Pb+2) ABC transporter
   ATP [cytosol] + H2O [cytosol] + Lead [cytosol] → ADP [cytosol] + H+ [cytosol] + Lead [extracellular space] + phosphate [cytosol]
   Genes: HMPREF9611_RS09715 or HMPREF9611_RS04100

323. L-phenylalanine reversible transport via proton symport
   H+ [extracellular space] + L-phenylalanine [extracellular space] ⇌ H+ [cytosol] + L-phenylalanine [cytosol]
   Genes: 765113.3.1889_17.peg or 765113.3.75_17.peg

324. transport of D-Glucuronate 3-(3-hydroxyphenyl)propionate glucuronide
   3-(3-Hydroxyphenyl)Propionate Glucuronide [extracellular space] → 3-(3-Hydroxyphenyl)Propionate Glucuronide [cytosol]
   Genes: 765113.3.434_58.peg

325. beta-glucuronidase reaction product export 3-(3-hydroxyphenyl)propionate
   p-hydroxyphenylpropionic acid [cytosol] → p-hydroxyphenylpropionic acid [extracellular space]

326. transport of D-Glucuronate Phenacetin Glucuronide
   Phenacetin Glucuronide [extracellular space] → Phenacetin Glucuronide [cytosol]
   Genes: 765113.3.434_58.peg

327. pimelate transport via diffusion, reversible
   Pimelate [extracellular space] ⇌ Pimelate [cytosol]

328. phosphate transport via ABC system, EC 3.6.3.27
   ATP [cytosol] + H2O [cytosol] + phosphate [extracellular space] → ADP [cytosol] + H+ [cytosol] + 2 phosphate [cytosol]
   Genes: HMPREF9611_RS07340 and HMPREF9611_RS07355 and HMPREF9611_RS07345 and HMPREF9611_RS07350

329. Transport of Orthophosphate, EC 3.2.1.18
   H+ [extracellular space] + phosphate [extracellular space] ⇌ H+ [cytosol] + phosphate [cytosol]
   Genes: HMPREF9611_RS10690

330. Pantothenate sodium symporter
   Sodium [extracellular space] + (R)-Pantothenate [extracellular space] → Sodium [cytosol] + (R)-Pantothenate [cytosol]

331. Propionate transport via proton symport reversible
   H+ [cytosol] + Propionate [cytosol] ⇌ H+ [extracellular space] + Propionate [extracellular space]

332. Diphosphate exporter
   Diphosphate [cytosol] → Diphosphate [extracellular space]
   Genes: HMPREF9611_RS10690

333. transport of D-Glucuronate Probenecid Acyl Beta-D-Glucuronide
   Probenecid Acyl Beta-D-Glucuronide [extracellular space] → Probenecid Acyl Beta-D-Glucuronide [cytosol]
   Genes: 765113.3.434_58.peg

334. beta-glucuronidase reaction product export Probenecid
   Probenecid [cytosol] → Probenecid [extracellular space]

335. transport of D-Glucuronate Prontosil Glucuronide
   Prontosil Glucuronide [extracellular space] → Prontosil Glucuronide [cytosol]
   Genes: 765113.3.434_58.peg

336. beta-glucuronidase reaction product export Prontosil
   Prontosil [cytosol] → Prontosil [extracellular space]

337. transport of D-Glucuronate Propranolol Glucuronide
   Propranolol Glucuronide [extracellular space] → Propranolol Glucuronide [cytosol]
   Genes: 765113.3.434_58.peg

338. beta-glucuronidase reaction product export Propranolol
   Propranolol [cytosol] → Propranolol [extracellular space]

339. L-proline transport via ABC system
   ATP [cytosol] + H2O [cytosol] + L-proline [extracellular space] → ADP [cytosol] + H+ [cytosol] + phosphate [cytosol] + L-proline [cytosol]
   Genes: (HMPREF9611_RS07050 or HMPREF9611_RS05435) or HMPREF9611_RS07065

340. transport of D-Glucuronate Paroxetine Mii Glucuronide
   Paroxetine Mii Glucuronide [extracellular space] → Paroxetine Mii Glucuronide [cytosol]
   Genes: 765113.3.434_58.peg

341. beta-glucuronidase reaction product export Paroxetine Mii
   Paroxetine Mii [cytosol] → Paroxetine Mii [extracellular space]

342. transport of D-Glucuronate Paroxetine Mi Glucuronide
   Paroxetine Mi Glucuronide [extracellular space] → Paroxetine Mi Glucuronide [cytosol]
   Genes: 765113.3.434_58.peg

343. beta-glucuronidase reaction product export Paroxetine Mi
   Paroxetine Mi [cytosol] → Paroxetine Mi [extracellular space]

344. transport of D-Glucuronate pitavastatin-glucuronide
   pitavastatin-glucuronide [extracellular space] → pitavastatin-glucuronide [cytosol]
   Genes: 765113.3.434_58.peg

345. beta-glucuronidase reaction product export pitavastatin
   pitavastatin [cytosol] → pitavastatin [extracellular space]

346. transport of D-Glucuronate pravastatin glucuronide
   pravastatin glucuronide [extracellular space] → pravastatin glucuronide [cytosol]
   Genes: 765113.3.434_58.peg

347. beta-glucuronidase reaction product export pravastatin
   pravastatin [cytosol] → pravastatin [extracellular space]

348. Pyridoxine transport via ECF transporter
   ATP [cytosol] + H2O [cytosol] + Pyridoxine [extracellular space] → ADP [cytosol] + H+ [cytosol] + phosphate [cytosol] + Pyridoxine [cytosol]

349. transport of D-Glucuronate Lactam N-Glucuronide Of R406
   Lactam N-Glucuronide Of R406 [extracellular space] → Lactam N-Glucuronide Of R406 [cytosol]
   Genes: 765113.3.434_58.peg

350. beta-glucuronidase reaction product export R406
   R406 [cytosol] → R406 [extracellular space]

351. transport of D-Glucuronate Glucuronide R529
   Glucuronide R529 [extracellular space] → Glucuronide R529 [cytosol]
   Genes: 765113.3.434_58.peg

352. beta-glucuronidase reaction product export R529
   R529 [cytosol] → R529 [extracellular space]

353. Transport of regorafenib-glucuronide
   regorafenib-N-ß-glucuronide [extracellular space] → regorafenib-N-ß-glucuronide [cytosol]
   Genes: 765113.3.434_58.peg

354. beta-glucuronidase reaction product export regorafenib
   Regorafenib [cytosol] → Regorafenib [extracellular space]

355. transport of D-Glucuronate Repaglinide Acyl-Beta-D-Glucuronide
   Repaglinide Acyl-Beta-D-Glucuronide [extracellular space] → Repaglinide Acyl-Beta-D-Glucuronide [cytosol]
   Genes: 765113.3.434_58.peg

356. beta-glucuronidase reaction product export Repaglinide
   Repaglinide [cytosol] → Repaglinide [extracellular space]

357. transport of D-Glucuronate SKF 104557 Carbamyl Glucuronide
   SKF 104557 Carbamyl Glucuronide [extracellular space] → SKF 104557 Carbamyl Glucuronide [cytosol]
   Genes: 765113.3.434_58.peg

358. beta-glucuronidase reaction product export SKF 104557  (N-Despropyl Ropinirole)
   SKF 104557 (N-Despropyl Ropinirole) [cytosol] → SKF 104557 (N-Despropyl Ropinirole) [extracellular space]

359. transport of D-Glucuronate SKF 96990 Glucuronide
   SKF 96990 Glucuronide [extracellular space] → SKF 96990 Glucuronide [cytosol]
   Genes: 765113.3.434_58.peg

360. beta-glucuronidase reaction product export SKF 96990
   SKF 96990 [cytosol] → SKF 96990 [extracellular space]

361. transport of D-Glucuronate SKF 89124 Glucuronide
   SKF 89124 Glucuronide [extracellular space] → SKF 89124 Glucuronide [cytosol]
   Genes: 765113.3.434_58.peg

362. beta-glucuronidase reaction product export Hydroxy Ropinirole
   Hydroxy Ropinirole [cytosol] → Hydroxy Ropinirole [extracellular space]

363. transport of D-Glucuronate rosuvastatin-glucuronide
   rosuvastatin-glucuronide [extracellular space] → rosuvastatin-glucuronide [cytosol]
   Genes: 765113.3.434_58.peg

364. beta-glucuronidase reaction product export rosuvastatin
   rosuvastatin [cytosol] → rosuvastatin [extracellular space]

365. transport of D-Glucuronate R-6-Hydroxywarfarin Glucuronate
   R-6-Hydroxywarfarin Glucuronate [extracellular space] → R-6-Hydroxywarfarin Glucuronate [cytosol]
   Genes: 765113.3.434_58.peg

366. beta-glucuronidase reaction product export R-6-Hydroxywarfarin
   R-6-Hydroxywarfarin [cytosol] → R-6-Hydroxywarfarin [extracellular space]

367. transport of D-Glucuronate R-7-Hydroxy Warfarin Glucuronate
   R-7-Hydroxy Warfarin Glucuronate [extracellular space] → R-7-Hydroxy Warfarin Glucuronate [cytosol]
   Genes: 765113.3.434_58.peg

368. beta-glucuronidase reaction product export R-7-Hydroxywarfarin
   R-7-Hydroxywarfarin [cytosol] → R-7-Hydroxywarfarin [extracellular space]

369. transport of D-Glucuronate R-8-Hydroxywarfarin Glucuronate
   R-8-Hydroxywarfarin Glucuronate [extracellular space] → R-8-Hydroxywarfarin Glucuronate [cytosol]
   Genes: 765113.3.434_58.peg

370. beta-glucuronidase reaction product export R-8-Hydroxywarfarin
   R-8-Hydroxywarfarin [cytosol] → R-8-Hydroxywarfarin [extracellular space]

371. salicin transport via PEP:Pyr PTS
   Phosphoenolpyruvate [cytosol] + Salicin [extracellular space] → Pyruvate [cytosol] + Salicin 6-phosphate [cytosol]
   Genes: HMPREF9611_RS02155 and HMPREF9611_RS07290 and HMPREF9611_RS02155 and HMPREF9611_RS02155 and unknown gene

372. D sorbitol transport via PEPPyr PTS
   Phosphoenolpyruvate [cytosol] + D-glucitol [extracellular space] → Pyruvate [cytosol] + D-Sorbitol 6-phosphate [cytosol]
   Genes: HMPREF9611_RS07290 and unknown gene and HMPREF9611_RS05405 and (HMPREF9611_RS07270 or HMPREF9611_RS05400) and HMPREF9611_RS05410

373. beta-glucuronidase reaction product export Sb-611855 (Intermediate Of M3)
   Sb-611855 (Intermediate Of M3) [cytosol] → Sb-611855 (Intermediate Of M3) [extracellular space]

374. beta-glucuronidase reaction product export Sb_Y (Intermediate Of M4)
   Sb_Y (Intermediate Of M4) [cytosol] → Sb_Y (Intermediate Of M4) [extracellular space]

375. transport of D-Glucuronate SCH 488128
   SCH 488128 [extracellular space] → SCH 488128 [cytosol]
   Genes: 765113.3.434_58.peg

376. transport of D-Glucuronate SCH 57871 Glucuronide
   SCH 57871 Glucuronide [extracellular space] → SCH 57871 Glucuronide [cytosol]
   Genes: 765113.3.434_58.peg

377. beta-glucuronidase reaction product export SCH 57871
   SCH 57871 [cytosol] → SCH 57871 [extracellular space]

378. transport of D-Glucuronate Nw 1689 Acyl Glucuronide
   Nw 1689 Acyl Glucuronide [extracellular space] → Nw 1689 Acyl Glucuronide [cytosol]
   Genes: 765113.3.434_58.peg

379. beta-glucuronidase reaction product export Nw 1689 (N-Dealkylated Safinamide)
   Nw 1689 (N-Dealkylated Safinamide) [cytosol] → Nw 1689 (N-Dealkylated Safinamide) [extracellular space]

380. transport of D-Glucuronate Sulfathiazole Glucuronide
   Sulfathiazole Glucuronide [extracellular space] → Sulfathiazole Glucuronide [cytosol]
   Genes: 765113.3.434_58.peg

381. beta-glucuronidase reaction product export Sulfathiazole
   Sulfathiazole [cytosol] → Sulfathiazole [extracellular space]

382. transport of D-Glucuronate simvastatin-acyl-glucuronide
   simvastatin-acyl-glucuronide [extracellular space] → simvastatin-acyl-glucuronide [cytosol]
   Genes: 765113.3.434_58.peg

383. transport of D-Glucuronate 2-Sulfamoylacetylphenol Glucuronide
   2-Sulfamoylacetylphenol Glucuronide [extracellular space] → 2-Sulfamoylacetylphenol Glucuronide [cytosol]
   Genes: 765113.3.434_58.peg

384. beta-glucuronidase reaction product export 2-Sulfamoylacetylphenol
   2-Sulfamoylacetylphenol [cytosol] → 2-Sulfamoylacetylphenol [extracellular space]

385. beta-glucuronidase reaction product export simvastatin dihydroxy acid form
   simvastatin dihydroxy acid form [cytosol] → simvastatin dihydroxy acid form [extracellular space]

386. transport of D-Glucuronate SN38 glucuronide
   SN38 glucuronide [extracellular space] → SN38 glucuronide [cytosol]
   Genes: 765113.3.434_58.peg

387. beta-glucuronidase reaction product export SN-38 (active metabolite of irinotecan)
   SN-38 [cytosol] → SN-38 [extracellular space]

388. sulfate transport in via proton symport
   H+ [extracellular space] + sulfate [extracellular space] ⇌ H+ [cytosol] + sulfate [cytosol]

389. spermidine transport via ABC system, EC 3.6.3.31
   ATP [cytosol] + H2O [cytosol] + Spermidine [extracellular space] → ADP [cytosol] + H+ [cytosol] + phosphate [cytosol] + Spermidine [cytosol]

390. transport of D-Glucuronate Sulfinpyrazone Glucuronide
   Sulfinpyrazone Glucuronide [extracellular space] → Sulfinpyrazone Glucuronide [cytosol]
   Genes: 765113.3.434_58.peg

391. transport of D-Glucuronate Sulfinpyrazone Sulfone Glucuronide
   Sulfinpyrazone Sulfone Glucuronide [extracellular space] → Sulfinpyrazone Sulfone Glucuronide [cytosol]
   Genes: 765113.3.434_58.peg

392. beta-glucuronidase reaction product export Sulfinpyrazone Sulfone
   Sulfinpyrazone Sulfone [cytosol] → Sulfinpyrazone Sulfone [extracellular space]

393. beta-glucuronidase reaction product export Sulfinpyrazone
   Sulfinpyrazone [cytosol] → Sulfinpyrazone [extracellular space]

394. transport of D-Glucuronate Sitagliptin M3 (Ether Glucuronide Conjugate Of A Hydroxylated Derivative)
   Sitagliptin M3 (Ether Glucuronide Conjugate Of A Hydroxylated Derivative) [extracellular space] → Sitagliptin M3 (Ether Glucuronide Conjugate Of A Hydroxylated Derivative) [cytosol]
   Genes: 765113.3.434_58.peg

395. transport of D-Glucuronate Sitagliptin M4 (N-Carbomyl Glucuronide Conjugate)
   Sitagliptin M4 (N-Carbomyl Glucuronide Conjugate) [extracellular space] → Sitagliptin M4 (N-Carbomyl Glucuronide Conjugate) [cytosol]
   Genes: 765113.3.434_58.peg

396. beta-glucuronidase reaction product export Sitagliptin
   Sitagliptin [cytosol] → Sitagliptin [extracellular space]

397. succinate transport via proton symport
   H+ [extracellular space] + Succinate [extracellular space] ⇌ H+ [cytosol] + Succinate [cytosol]

398. sucrose transport via PEP:Pyr PTS, EC 2.7.1.69
   Phosphoenolpyruvate [cytosol] + Sucrose [extracellular space] → Pyruvate [cytosol] + Sucrose 6-phosphate [cytosol]
   Genes: HMPREF9611_RS07290 and unknown genes

399. transport of D-Glucuronate S-4-Hydroxywarfarin Glucuronate
   S-4-Hydroxywarfarin Glucuronate [extracellular space] → S-4-Hydroxywarfarin Glucuronate [cytosol]
   Genes: 765113.3.434_58.peg

400. beta-glucuronidase reaction product export S-4-Hydroxywarfarin
   S-4-Hydroxywarfarin [cytosol] → S-4-Hydroxywarfarin [extracellular space]

401. transport of D-Glucuronate S-6-Hydroxywarfarin Glucuronate
   S-6-Hydroxywarfarin Glucuronate [extracellular space] → S-6-Hydroxywarfarin Glucuronate [cytosol]
   Genes: 765113.3.434_58.peg

402. beta-glucuronidase reaction product export S-6-Hydroxywarfarin
   S-6-Hydroxywarfarin [cytosol] → S-6-Hydroxywarfarin [extracellular space]

403. transport of D-Glucuronate N-(2-Methyl-3-Chlorophenyl)-Anthranilic Acid
   N-(2-Methyl-3-Chlorophenyl)-Anthranilic Acid [extracellular space] → N-(2-Methyl-3-Chlorophenyl)-Anthranilic Acid [cytosol]
   Genes: 765113.3.434_58.peg

404. transport of D-Glucuronate Troglitazone Glucuronide
   Troglitazone Glucuronide [extracellular space] → Troglitazone Glucuronide [cytosol]
   Genes: 765113.3.434_58.peg

405. beta-glucuronidase reaction product export Troglitazone
   Troglitazone [cytosol] → Troglitazone [extracellular space]

406. Thiamine Transport in via Proton Antiport
   H+ [cytosol] + Thiamin [extracellular space] ⇌ H+ [extracellular space] + Thiamin [cytosol]
   Genes: HMPREF9611_RS04435 or HMPREF9611_RS09550

407. beta-glucuronidase reaction product export thiomethyl-sulphoxide-conjugate-acetaminophen
   thiomethyl-sulphoxide-conjugate-acetaminophen [cytosol] → thiomethyl-sulphoxide-conjugate-acetaminophen [extracellular space]

408. beta-glucuronidase reaction product export Tolfenamic Acid 1A
   Tolfenamic Acid 1A [cytosol] → Tolfenamic Acid 1A [extracellular space]

409. beta-glucuronidase reaction product export Tolfenamic Acid 1B
   Tolfenamic Acid 1B [cytosol] → Tolfenamic Acid 1B [extracellular space]

410. beta-glucuronidase reaction product export Tolfenamic Acid 1X
   Tolfenamic Acid 1X [cytosol] → Tolfenamic Acid 1X [extracellular space]

411. beta-glucuronidase reaction product export Tolfenamic Acid 2A
   Tolfenamic Acid 2A [cytosol] → Tolfenamic Acid 2A [extracellular space]

412. beta-glucuronidase reaction product export Tolfenamic Acid 2
   Tolfenamic Acid 2 [cytosol] → Tolfenamic Acid 2 [extracellular space]

413. beta-glucuronidase reaction product export Tolfenamic Acid 3
   Tolfenamic Acid 3 [cytosol] → Tolfenamic Acid 3 [extracellular space]

414. beta-glucuronidase reaction product export Tolfenamic Acid 4
   Tolfenamic Acid 4 [cytosol] → Tolfenamic Acid 4 [extracellular space]

415. transport of D-Glucuronate N-(2-Hydroxymethyl-3-Chlorophenyl)-Anthranilic Acid
   N-(2-Hydroxymethyl-3-Chlorophenyl)-Anthranilic Acid [extracellular space] → N-(2-Hydroxymethyl-3-Chlorophenyl)-Anthranilic Acid [cytosol]
   Genes: 765113.3.434_58.peg

416. transport of D-Glucuronate N-(2-Hydroxymethyl-3-Chloro-4-Hydroxyphenyl)-Anthranilic Acid
   N-(2-Hydroxymethyl-3-Chloro-4-Hydroxyphenyl)-Anthranilic Acid [extracellular space] → N-(2-Hydroxymethyl-3-Chloro-4-Hydroxyphenyl)-Anthranilic Acid [cytosol]
   Genes: 765113.3.434_58.peg

417. transport of D-Glucuronate N-(2-Formyl-3-Chlorophenyl) Anthranilic Acid
   N-(2-Formyl-3-Chlorophenyl) Anthranilic Acid [extracellular space] → N-(2-Formyl-3-Chlorophenyl) Anthranilic Acid [cytosol]
   Genes: 765113.3.434_58.peg

418. transport of D-Glucuronate Tolfenamic Acid M4A
   Tolfenamic Acid M4A [extracellular space] → Tolfenamic Acid M4A [cytosol]
   Genes: 765113.3.434_58.peg

419. transport of D-Glucuronate N-(2-Methyl-3- Chloro-4-Hydroxyphenyl)-Anthranilic Acid
   N-(2-Methyl-3- Chloro-4-Hydroxyphenyl)-Anthranilic Acid [extracellular space] → N-(2-Methyl-3- Chloro-4-Hydroxyphenyl)-Anthranilic Acid [cytosol]
   Genes: 765113.3.434_58.peg

420. transport of D-Glucuronate Tolfenamic Acid M5A
   Tolfenamic Acid M5A [extracellular space] → Tolfenamic Acid M5A [cytosol]
   Genes: 765113.3.434_58.peg

421. transport of D-Glucuronate Tolfenamic Acid M5B
   Tolfenamic Acid M5B [extracellular space] → Tolfenamic Acid M5B [cytosol]
   Genes: 765113.3.434_58.peg

422. transport of D-Glucuronate N-(2-Carboxy-3-Chlorophenyl)-Anthranilic Acid
   N-(2-Carboxy-3-Chlorophenyl)-Anthranilic Acid [extracellular space] → N-(2-Carboxy-3-Chlorophenyl)-Anthranilic Acid [cytosol]
   Genes: 765113.3.434_58.peg

423. transport of D-Glucuronate N-(2-Methyl-3-Chloro-4-Metoxyphenyl)-Anthranilic Acid
   N-(2-Methyl-3-Chloro-4-Metoxyphenyl)-Anthranilic Acid [extracellular space] → N-(2-Methyl-3-Chloro-4-Metoxyphenyl)-Anthranilic Acid [cytosol]
   Genes: 765113.3.434_58.peg

424. beta-glucuronidase reaction product export Tolfenamic Acid
   Tolfenamic Acid [cytosol] → Tolfenamic Acid [extracellular space]

425. transport of D-Glucuronate Telmisartan Glucuronide
   Telmisartan Glucuronide [extracellular space] → Telmisartan Glucuronide [cytosol]
   Genes: 765113.3.434_58.peg

426. beta-glucuronidase reaction product export Telmisartan
   Telmisartan [cytosol] → Telmisartan [extracellular space]

427. beta-glucuronidase reaction product export thiomethyl-conjugate-acetaminophen
   thiomethyl-conjugate-acetaminophen [cytosol] → thiomethyl-conjugate-acetaminophen [extracellular space]

428. transport of D-Glucuronate Tolcapone N-Acetyl Amino Glucuronide
   Tolcapone N-Acetyl Amino Glucuronide [extracellular space] → Tolcapone N-Acetyl Amino Glucuronide [cytosol]
   Genes: 765113.3.434_58.peg

429. beta-glucuronidase reaction product export Tolcapone N-Acetyl Amino Metabolite
   Tolcapone N-Acetyl Amino Metabolite [cytosol] → Tolcapone N-Acetyl Amino Metabolite [extracellular space]

430. transport of D-Glucuronate Tolcapone Amine Glucuronide
   Tolcapone Amine Glucuronide [extracellular space] → Tolcapone Amine Glucuronide [cytosol]
   Genes: 765113.3.434_58.peg

431. beta-glucuronidase reaction product export Tolcapone Amine Derivative
   Tolcapone Amine Derivative [cytosol] → Tolcapone Amine Derivative [extracellular space]

432. transport of D-Glucuronate Tolcapone 3-Beta-D-Glucuronide
   Tolcapone 3-Beta-D-Glucuronide [extracellular space] → Tolcapone 3-Beta-D-Glucuronide [cytosol]
   Genes: 765113.3.434_58.peg

433. beta-glucuronidase reaction product export Tolcapone?è
   Tolcapone [cytosol] → Tolcapone [extracellular space]

434. beta-glucuronidase reaction product export Tempol Hydroxylamine
   Tempol Hydroxylamine [cytosol] → Tempol Hydroxylamine [extracellular space]

435. transport of D-Glucuronate Tempol 1-O-Glucuronide And 4-O-Glucoside
   Tempol 1-O-Glucuronide And 4-O-Glucoside [extracellular space] → Tempol 1-O-Glucuronide And 4-O-Glucoside [cytosol]
   Genes: 765113.3.434_58.peg

436. transport of D-Glucuronate Tempol 4-O-Glucuronide
   Tempol 4-O-Glucuronide [extracellular space] → Tempol 4-O-Glucuronide [cytosol]
   Genes: 765113.3.434_58.peg

437. beta-glucuronidase reaction product export Tempol 4-O-Glucoside
   Tempol 4-O-Glucoside [cytosol] → Tempol 4-O-Glucoside [extracellular space]

438. trehalose transport via PEP:Pyr PTS, EC 2.7.1.69
   Phosphoenolpyruvate [cytosol] + Trehalose [extracellular space] → Pyruvate [cytosol] + alpha,alpha-Trehalose 6-phosphate [cytosol]
   Genes: unknown gene and HMPREF9611_RS07290 and unknown genes

439. L-tryptophan reversible transport via proton symport
   H+ [extracellular space] + L-tryptophan [extracellular space] ⇌ H+ [cytosol] + L-tryptophan [cytosol]
   Genes: 765113.3.1889_17.peg or 765113.3.75_17.peg

440. transport of D-Glucuronate thiomethyl-sulphoxide-acetaminophen-glucuronide
   thiomethyl-sulphoxide-acetaminophen-glucuronide [extracellular space] → thiomethyl-sulphoxide-acetaminophen-glucuronide [cytosol]
   Genes: 765113.3.434_58.peg

441. L-tyrosine reversible transport via proton symport
   H+ [extracellular space] + L-tyrosine [extracellular space] ⇌ H+ [cytosol] + L-tyrosine [cytosol]
   Genes: 765113.3.1889_17.peg or 765113.3.75_17.peg

442. uracil transport in via proton symport reversible
   H+ [extracellular space] + uracil [extracellular space] ⇌ H+ [cytosol] + uracil [cytosol]
   Genes: (HMPREF9611_RS09550 or HMPREF9611_RS04435) or HMPREF9611_RS06480

443. L-valine reversible transport via proton symport
   H+ [extracellular space] + L-valine [extracellular space] ⇌ H+ [cytosol] + L-valine [cytosol]
   Genes: HMPREF9611_RS10785

444. L-Valine Transport in via Sodium Symport
   Sodium [extracellular space] + L-valine [extracellular space] → Sodium [cytosol] + L-valine [cytosol]
   Genes: 765113.3.65_27.peg

445. Transport of estriol-16-glucuronide
   16-Glucuronide-estriol [extracellular space] → 16-Glucuronide-estriol [cytosol]
   Genes: 765113.3.434_58.peg

446. Postulated Transport Reaction
   Riboflavin [extracellular space] ⇌ Riboflavin [cytosol]
   Genes: 765113.3.1146.peg

447. Y+Lat2 Utilized Transport
   L-arginine [extracellular space] + Ornithine [cytosol] ⇌ L-arginine [cytosol] + Ornithine [extracellular space]
   Genes: 765113.3.1389.peg or 765113.3.1833.peg

448. Major Facilitator(MFS) TCDB:2.A.1.14.6
   Chloride [extracellular space] ⇌ Chloride [cytosol]
   Genes: WP_002516446.1 or WP_002515888.1 or HMPREF9611_RS08590 or HMPREF9611_RS09775

449. Major Facilitator (Mfs) Tcdb:2.A.18.8.1
   H+ [extracellular space] + L-serine [extracellular space] → H+ [cytosol] + L-serine [cytosol]

450. Major Facilitator (Mfs) Tcdb:2.A.1.44.1
   L-serine [extracellular space] ⇌ L-serine [cytosol]
   Genes: 765113.3.693_12.peg or 765113.3.694_12.peg

451. Copper transport via ABC system, EC 3.6.3.4
   ATP [cytosol] + Cu2+ [extracellular space] + H2O [cytosol] → ADP [cytosol] + Cu2+ [cytosol] + H+ [cytosol] + phosphate [cytosol]
   Genes: HMPREF9611_RS09715 or HMPREF9611_RS04100

452. Copper export via ATPase, EC 3.6.3, 3.6.3.4
   ATP [cytosol] + Cu2+ [cytosol] + H2O [cytosol] → ADP [cytosol] + Cu2+ [extracellular space] + H+ [cytosol] + phosphate [cytosol]
   Genes: HMPREF9611_RS04100 or HMPREF9611_RS09715

453. transport of D-Glucuronate Hesperetin 3-O-Glucuronide (Aglycone Of Hesperidin)
   Hesperetin 3-O-Glucuronide (Aglycone Of Hesperidin) [extracellular space] → Hesperetin 3-O-Glucuronide (Aglycone Of Hesperidin) [cytosol]
   Genes: 765113.3.434_58.peg

454. beta-glucuronidase reaction product export Hesperetin 3-O-Glucuronide (Aglycone Of Hesperidin)
   Hesperetin 3-O-Glucuronide (Aglycone Of Hesperidin) [cytosol] → Hesperetin 3-O-Glucuronide (Aglycone Of Hesperidin) [extracellular space]

455. transport of D-Glucuronate Hesperetin 7-O-Glucuronide (Aglycone Of Hesperidin)
   Hesperetin 7-O-Glucuronide (Aglycone Of Hesperidin) [extracellular space] → Hesperetin 7-O-Glucuronide (Aglycone Of Hesperidin) [cytosol]
   Genes: 765113.3.434_58.peg

456. beta-glucuronidase reaction product export Hesperetin 7-O-Glucuronide (Aglycone Of Hesperidin)
   Hesperetin 7-O-Glucuronide (Aglycone Of Hesperidin) [cytosol] → Hesperetin 7-O-Glucuronide (Aglycone Of Hesperidin) [extracellular space]

457. magnesium transport via ABC system, EC 3.6.3.2
   ATP [cytosol] + H2O [cytosol] + magnesium [extracellular space] → ADP [cytosol] + H+ [cytosol] + magnesium [cytosol] + phosphate [cytosol]

458. magnesium transport in/out via permease (no H+)
   magnesium [cytosol] ⇌ magnesium [extracellular space]
   Genes: (WP_002515179.1 or WP_002516543.1) or HMPREF9611_RS00735

459. D-ribose transport out via ABC system
   ATP [cytosol] + H2O [cytosol] + D-ribose [cytosol] → ADP [cytosol] + H+ [cytosol] + phosphate [cytosol] + D-ribose [extracellular space]
   Genes: HMPREF9611_RS08890 and HMPREF9611_RS08905 and HMPREF9611_RS08900 and HMPREF9611_RS08910

460. D-ribose transport via ABC system, EC 3.6.3.17
   ATP [cytosol] + H2O [cytosol] + D-ribose [extracellular space] → ADP [cytosol] + H+ [cytosol] + phosphate [cytosol] + D-ribose [cytosol]
   Genes: HMPREF9611_RS08905 and HMPREF9611_RS08890 and HMPREF9611_RS08910 and HMPREF9611_RS08900

461. transport of D-Glucuronate N-(2-Methyl-3-Chloro-5-Hydroxyphenyl)-Anthranilic Acid
   N-(2-Methyl-3-Chloro-5-Hydroxyphenyl)-Anthranilic Acid [extracellular space] → N-(2-Methyl-3-Chloro-5-Hydroxyphenyl)-Anthranilic Acid [cytosol]
   Genes: 765113.3.434_58.peg

462. beta-glucuronidase reaction product export N-(2-Methyl-3-Chloro-5-Hydroxyphenyl)-Anthranilic Acid
   N-(2-Methyl-3-Chloro-5-Hydroxyphenyl)-Anthranilic Acid [cytosol] → N-(2-Methyl-3-Chloro-5-Hydroxyphenyl)-Anthranilic Acid [extracellular space]

Subsystem: Transport, extracellular